AGORA2 Clostridium tyrobutyricum DSM 2637: genome-scale metabolic model of Clostridium tyrobutyricum DSM 2637 (version 2.01)
AGORA2 reconstructs the metabolism of human-associated microbes: drafts from KBase/ModelSEED refined with the DEMETER pipeline (Heinken et al. 2023, PMID 36658342).

The model has 1275 reactions, 1158 metabolites and 939 genes. Metabolites by compartment: cytosol 1015, extracellular space 143.

Subsystems (reactions, genes):
- Exchange/demand reaction: 158, 114
- Transport, extracellular: 151, 138
- Glycerophospholipid metabolism: 138, 28
- Fatty acid synthesis: 105, 13
- Cell wall biosynthesis: 67, 23
- Nucleotide interconversion: 58, 47
- Vitamin B12 metabolism: 30, 27
- Folate metabolism: 30, 23
- Valine, leucine, and isoleucine metabolism: 25, 22
- Glycolysis/gluconeogenesis: 24, 30
- Arginine and proline metabolism: 22, 33
- Methionine and cysteine metabolism: 21, 40
- Citric acid cycle: 18, 10
- Pyruvate metabolism: 18, 23
- Peptide metabolism: 18, 5
- Pyrimidine catabolism: 18, 16
- Butanoate metabolism: 17, 19
- Glycine, serine, alanine, and threonine metabolism: 17, 28
- NAD metabolism: 16, 14
- Pentose phosphate pathway: 15, 21
- Thiamine metabolism: 13, 15
- Histidine metabolism: 13, 13
- Terpenoid backbone biosynthesis: 13, 8
- Lysine metabolism: 12, 15
- CoA synthesis: 12, 14
- Pyrimidine synthesis: 12, 17
- Purine catabolism: 11, 14
- Purine synthesis: 11, 10
- Vitamin B2 metabolism: 11, 11
- Tryptophan metabolism: 10, 14
- Phenylalanine metabolism: 10, 17
- Fructose and mannose metabolism: 10, 11
- Glyoxylate and dicarboxylate metabolism: 10, 8
- Vitamin B6 metabolism: 9, 11
- Glutamate metabolism: 9, 23
- Fatty acid oxidation: 9, 7
- Aminosugar metabolism: 9, 10
- Starch and sucrose metabolism: 9, 7
- Propanoate metabolism: 8, 10
- Alanine and aspartate metabolism: 8, 19
- Sulfur metabolism: 8, 16
- Inositol phosphate metabolism: 7, 9
- Urea cycle: 7, 10
- Biotin metabolism: 7, 9
- Tyrosine metabolism: 6, 16
- Pentose and glucuronate interconversions: 6, 8
- Drug metabolism: 5, 3
- Nucleotide salvage pathway: 4, 4
- Reactions with no subsystem: 4, 9
- Heme synthesis: 4, 4
- Galactose metabolism: 3, 6
- Cholesterol metabolism: 3, 2
- Selenoamino acid metabolism: 3, 3
- Nitrogen metabolism: 3, 6
- Aminobenzoate degradation: 2, 2
- Beta-alanine metabolism: 2, 2
- Ubiquinone and other terpenoid-quinone biosynthesis: 2, 1
- Nucleotide sugar metabolism: 2, 2
- tRNA Charging: 2, 2
- Squalene and cholesterol synthesis: 2, 2
- Lipopolysaccharide biosynthesis: 2, 3
- Naphthalene degradation: 2, 3
- ROS detoxification: 2, 4
- Methane metabolism: 1, 1
- Glutathione metabolism: 1, 5
- Others: 1, 3
- Ascorbate and aldarate metabolism: 1, 1
- Tetrahydrobiopterin metabolism: 1, 1
- Taurine and hypotaurine metabolism: 1, 2
- Oxidative phosphorylation: 1, 1
- Vitamin A metabolism: 1, 3
- Carbon fixation in photosynthetic organisms: 1, 1
- Biosynthesis of siderophore group nonribosomal peptides: 1, 1
- Unassigned: 1, 1
- Bile acid synthesis: 1, 3

Biomass reaction biomass026: 0.0079397 10-Formyltetrahydrofolate + 0.0079397 2-Demethylmenaquinone 8 + 0.0079397 5-Methyltetrahydrofolate + 0.0079397 acyl carrier protein + 0.0018061 Peptidoglycan polymer (n subunits) + 0.0079397 Adenosylcobalamin + 0.0018061 Anteisoheptadecanoyllipoteichoic acid (n=24), linked, unsubstituted + 0.0018061 Anteisoheptadecanoyllipoteichoic acid (n=24), linked, N-acetyl-D-glucosamine + 0.0018061 Anteisoheptadecanoyllipoteichoic acid (n=24), linked, D-alanine substituted + 0.0018061 Anteisoheptadecanoyllipoteichoic acid (n=24), linked, glucose substituted + 0.26756 L-alanine + 0.0079397 S-Adenosyl-L-methionine + 0.1934 L-arginine + 0.14833 L-asparagine + 0.14833 L-aspartate + 41.2914 ATP + 0.0079397 calcium(2+) + 0.0079397 Chloride + 0.0085871 cardiolipin (tetraoctadecanoyl, n-C18:0) + 0.0085871 cardiolipin (14-methyl-hexadecanoyl, anteiso-C17) + 0.0085871 cardiolipin (15-methyl-hexadecanoyl, iso-C17) + 0.0079397 Coenzyme A + 0.0079397 Co2+ + 0.026124 CTP + 0.0079397 Cu2+ + 0.056954 L-cysteine + 0.01859 dATP + 0.0082884 dCTP + 0.0082884 dGTP + DNA replication + 0.01859 dTTP + 0.0079397 Flavin adenine dinucleotide oxidized + 0.0079397 Fe2+ + 0.0079397 Fe3+ + 0.26101 L-glutamine + 0.26101 L-glutamate + 0.40933 Glycine + 0.0018061 glycerol teichoic acid (n=45), linked, unsubstituted + 0.0018061 glycerol teichoic acid (n=45), linked, D-ala substituted + 0.0018061 glycerol teichoic acid (n=45), linked, glucose substituted + 0.0079397 Reduced glutathione + 0.042403 GTP + 41.257 proton + 0.081948 L-histidine + 0.0018061 Isoheptadecanoyllipoteichoic acid (n=24), linked, unsubstituted + 0.0018061 Isoheptadecanoyllipoteichoic acid (n=24), linked, N-acetyl-D-glucosamine + 0.0018061 Isoheptadecanoyllipoteichoic acid (n=24), linked, D-alanine substituted + 0.0018061 Isoheptadecanoyllipoteichoic acid (n=24), linked, glucose substituted + 0.27043 L-isoleucine + 0.0079397 potassium + 0.34746 L-leucine + 0.3237 L-lysine + 0.1135 L-methionine + 0.0079397 magnesium + 0.0079397 Mn2+ + 0.0079397 Menaquinone 8 + 0.0079397 Nicotinamide adenine dinucleotide + 0.0079397 Nicotinamide adenine dinucleotide phosphate + 0.0085871 phosphatidylethanolamine (dioctadecanoyl, n-C18:0) + 0.0085871 Phosphatidylethanolamine (14-methyl-hexadecanoyl, anteiso-C17) + 0.0085871 Phosphatidylethanolamine (15-methyl-hexadecanoyl, iso-C17) + 0.0085871 Phosphatidylglycerol (dioctadecanoyl, n-C18:0) + 0.0085871 Phosphatidylglycerol (14-methyl-hexadecanoyl, anteiso-C17) + 0.0085871 Phosphatidylglycerol (15-methyl-hexadecanoyl, iso-C17) + 0.17619 L-phenylalanine + 0.0079397 Protoheme + 0.16103 L-proline + Protein biosynthesis + 0.0079397 Putrescine + 0.0079397 Pyridoxal 5-phosphate + 0.0079397 Ubiquinone-8 + 0.0079397 Riboflavin + RNA transcription + 0.21675 L-serine + 0.0079397 Siroheme + 0.0079397 sulfate + 0.0079397 Spermidine + 0.0018061 Stearoyllipoteichoic acid (n=24), linked, unsubstituted + 0.0018061 Stearoyllipoteichoic acid (n=24), linked, N-acetyl-D-glucosamine + 0.0018061 Stearoyllipoteichoic acid (n=24), linked, D-alanine substituted + 0.0018061 Stearoyllipoteichoic acid (n=24), linked, glucose substituted + 0.0018061 minor teichoic acid (acetylgalactosamine glucose phosphate, n=30) + 0.0079397 5,6,7,8-Tetrahydrofolate + 0.0079397 Thiamine diphosphate + 0.18684 L-threonine + 0.054496 L-tryptophan + 0.11104 L-tyrosine + 0.0018061 Undecaprenyl diphosphate + 0.001806 UDP-D-glucuronate + 0.028225 UTP + 0.30772 L-valine + 0.0079397 Zinc => 0.0072242 Peptidoglycan polymer (n-1 subunits) + 41.257 ADP + 0.0079397 apoprotein + Produced biomass + 0.0079397 Cobinamide + 0.0079397 5,6-Dimethylbenzimidazole + 45.354 Water + 41.2491 hydrogenphosphate + 0.1849 Diphosphate